Pathway: Microbial metabolism in diverse environments - Gemmatimonas aurantiaca (part 1 of 2)
KEGG pathway gau01120
Organism: Gemmatimonas aurantiaca (Prokaryotes > Bacteria > Gemmatimonadota > Gemmatimonas)
The steps and any description are KEGG's general ones. This genome's genes are matched to them by orthology.
Class: Pathway map

## Pentose phosphate pathway, non-oxidative phase, fructose-6P => ribose-5P (module M00007, complete in this genome)
1. D-Fructose 6-phosphate + D-Glyceraldehyde 3-phosphate <=> D-Erythrose 4-phosphate + D-Xylulose 5-phosphate (R01067, EC 2.2.1.1). Catalysed by transketolase: tkt (GAU_3806).
2. D-Erythrose 4-phosphate + D-Fructose 6-phosphate <=> Sedoheptulose 7-phosphate + D-Glyceraldehyde 3-phosphate. Sedoheptulose 7-phosphate + D-Glyceraldehyde 3-phosphate <=> D-Erythrose 4-phosphate + D-Fructose 6-phosphate (R08575, EC 2.2.1.2). Catalysed by transaldolase: tal (GAU_1103).
3. Sedoheptulose 7-phosphate + D-Glyceraldehyde 3-phosphate <=> D-Ribose 5-phosphate + D-Xylulose 5-phosphate (R01641, EC 2.2.1.1). Catalysed by transketolase: tkt.
4. D-Xylulose 5-phosphate <=> D-Ribulose 5-phosphate. D-Ribulose 5-phosphate <=> D-Xylulose 5-phosphate (R01529, EC 5.1.3.1). Catalysed by ribulose-phosphate 3-epimerase: rpe (GAU_0621).
5. D-Ribulose 5-phosphate <=> D-Ribose 5-phosphate. D-Ribose 5-phosphate <=> D-Ribulose 5-phosphate (R01056, EC 5.3.1.6). Catalysed by ribose 5-phosphate isomerase B: rpiB (GAU_1294).

## Phosphate acetyltransferase-acetate kinase pathway, acetyl-CoA => acetate (module M00579, complete in this genome)
1. Acetyl-CoA <=> Acetyl phosphate. Acetyl-CoA + Orthophosphate <=> CoA + Acetyl phosphate (R00230, EC 2.3.1.8). Catalysed by phosphate acetyltransferase: pta (GAU_1886).
2. Acetyl phosphate <=> Acetate. ATP + Acetate <=> ADP + Acetyl phosphate (R00315, EC 2.7.2.1). Catalysed by acetate kinase: ackA (GAU_2221).

## CAM (Crassulacean acid metabolism), dark (module M00168, complete in this genome)
1. Phosphoenolpyruvate + CO2 <=> Oxaloacetate. Orthophosphate + Oxaloacetate <=> H2O + Phosphoenolpyruvate + CO2 (R00345, EC 4.1.1.31). Catalysed by phosphoenolpyruvate carboxylase: ppc (GAU_3748).
2. Oxaloacetate <=> (S)-Malate. (S)-Malate + NAD+ <=> Oxaloacetate + NADH + H+ (R00342, EC 1.1.1.37). Catalysed by malate dehydrogenase: mdh (GAU_1670).

## Reductive pentose phosphate cycle (Calvin cycle) (module M00165, partly present)
1. CO2 + D-Ribulose 1,5-bisphosphate <=> 3-Phospho-D-glycerate. Reaction R00024. No gene is listed for this step.
2. 3-Phospho-D-glycerate <=> 3-Phospho-D-glyceroyl phosphate. ATP + 3-Phospho-D-glycerate <=> ADP + 3-Phospho-D-glyceroyl phosphate (R01512, EC 2.7.2.3). Catalysed by phosphoglycerate kinase: pgk (GAU_1678).
3. 3-Phospho-D-glyceroyl phosphate <=> D-Glyceraldehyde 3-phosphate. D-Glyceraldehyde 3-phosphate + Orthophosphate + NAD+ <=> 3-Phospho-D-glyceroyl phosphate + NADH + H+ (R01061, EC 1.2.1.12). Catalysed by glyceraldehyde 3-phosphate dehydrogenase (phosphorylating): gapA (GAU_1679).
4. D-Glyceraldehyde 3-phosphate <=> Glycerone phosphate (R01015, EC 5.3.1.1). Catalysed by triosephosphate isomerase (TIM): tpiA (GAU_1677).
5. D-Glyceraldehyde 3-phosphate + Glycerone phosphate <=> D-Fructose 1,6-bisphosphate. D-Fructose 1,6-bisphosphate <=> Glycerone phosphate + D-Glyceraldehyde 3-phosphate (R01068, EC 4.1.2.13). Catalysed by fructose-bisphosphate aldolase, class II: GAU_1107.
6. D-Fructose 1,6-bisphosphate <=> D-Fructose 6-phosphate. D-Fructose 1,6-bisphosphate + H2O <=> D-Fructose 6-phosphate + Orthophosphate (R00762, EC 3.1.3.11). Catalysed by fructose-1,6-bisphosphatase I: fbp (GAU_1456).
7. D-Fructose 6-phosphate + D-Glyceraldehyde 3-phosphate <=> D-Erythrose 4-phosphate + D-Xylulose 5-phosphate. Reaction R01067 (tkt), as in step 1 of module M00007.
8. D-Erythrose 4-phosphate + Glycerone phosphate <=> Sedoheptulose 1,7-bisphosphate. Sedoheptulose 1,7-bisphosphate <=> Glycerone phosphate + D-Erythrose 4-phosphate (R01829, EC 4.1.2.13). Catalysed by fructose-bisphosphate aldolase, class II: GAU_1107.
9. From the product of step 7: D-Erythrose 4-phosphate + D-Fructose 6-phosphate <=> Sedoheptulose 7-phosphate + D-Glyceraldehyde 3-phosphate. Reaction R08575 (tal), as in step 2 of module M00007.
10. From the product of step 8: Sedoheptulose 1,7-bisphosphate <=> Sedoheptulose 7-phosphate. Reaction R01845. No gene is listed for this step.
11. Sedoheptulose 7-phosphate + D-Glyceraldehyde 3-phosphate <=> D-Ribose 5-phosphate + D-Xylulose 5-phosphate. Reaction R01641 (tkt), as in step 3 of module M00007.
12. D-Ribose 5-phosphate <=> D-Ribulose 5-phosphate. Reaction R01056 (rpiB), as in step 5 of module M00007.
13. From the product of step 11: D-Xylulose 5-phosphate <=> D-Ribulose 5-phosphate. Reaction R01529 (rpe), as in step 4 of module M00007.
14. D-Ribulose 5-phosphate <=> D-Ribulose 1,5-bisphosphate. Reaction R01523. No gene is listed for this step.

## Reductive citrate cycle (Arnon-Buchanan cycle) (module M00173, partly present)
1. Acetyl-CoA <=> Pyruvate. 2 Reduced ferredoxin + Acetyl-CoA + CO2 + 2 H+ <=> 2 Oxidized ferredoxin + Pyruvate + CoA (R01196, EC 1.2.7.11). Catalysed by 2-oxoglutarate/2-oxoacid ferredoxin oxidoreductase subunit alpha: GAU_2381; 2-oxoglutarate/2-oxoacid ferredoxin oxidoreductase subunit beta: GAU_2382.
2. Pyruvate <=> Phosphoenolpyruvate. Reaction R00199 or R00206. No gene is listed for this step.
3. Phosphoenolpyruvate <=> Oxaloacetate. Reaction R00345 (ppc), as in step 1 of module M00168.
4. Oxaloacetate <=> (S)-Malate. Reaction R00342 (mdh), as in step 2 of module M00168.
5. (S)-Malate <=> Fumarate. (S)-Malate <=> Fumarate + H2O (R01082, EC 4.2.1.2). Catalysed by fumarate hydratase, class I: fum (GAU_3281); fumarate hydratase, class II: aspA (GAU_1984).
6. Fumarate <=> Succinate. Quinone + Succinate <=> Hydroquinone + Fumarate (R02164, EC 1.3.5.1). Catalysed by succinate dehydrogenase flavoprotein subunit: sdhA (GAU_1668); succinate dehydrogenase iron-sulfur subunit: sdhB (GAU_1667); succinate dehydrogenase cytochrome b subunit: sdhC (GAU_1669).
7. Succinate <=> Succinyl-CoA. ATP + Succinate + CoA <=> ADP + Orthophosphate + Succinyl-CoA (R00405, EC 6.2.1.5). Catalysed by succinyl-CoA synthetase alpha subunit: sucD (GAU_1645); succinyl-CoA synthetase beta subunit: sucC (GAU_1646).
8. Succinyl-CoA <=> 2-Oxoglutarate. 2 Reduced ferredoxin + Succinyl-CoA + CO2 + 2 H+ <=> 2 Oxidized ferredoxin + 2-Oxoglutarate + CoA (R01197, EC 1.2.7.11, 1.2.7.3). Catalysed by 2-oxoglutarate/2-oxoacid ferredoxin oxidoreductase subunit alpha: GAU_2381; 2-oxoglutarate/2-oxoacid ferredoxin oxidoreductase subunit beta: GAU_2382.
9. 2-Oxoglutarate <=> Isocitrate. Isocitrate + NADP+ <=> 2-Oxoglutarate + CO2 + NADPH + H+ (R00267, EC 1.1.1.42). Catalysed by isocitrate dehydrogenase: idh (GAU_2329).
10. Isocitrate <=> cis-Aconitate. Isocitrate <=> cis-Aconitate + H2O (R01900, EC 4.2.1.3). Catalysed by aconitate hydratase: citB (GAU_2620).
11. cis-Aconitate <=> Citrate. Citrate <=> cis-Aconitate + H2O (R01325, EC 4.2.1.3). Catalysed by aconitate hydratase: citB.
12. Citrate <=> (3S)-Citryl-CoA. Reaction R01322. No gene is listed for this step.
13. (3S)-Citryl-CoA <=> Oxaloacetate + Acetyl-CoA. Reaction R00354. No gene is listed for this step.

## Pentose phosphate pathway (Pentose phosphate cycle) (module M00004, partly present)
1. beta-D-Glucose 6-phosphate <=> D-Glucono-1,5-lactone 6-phosphate. Reaction R02736 or R10907. No gene is listed for this step.
2. D-Glucono-1,5-lactone 6-phosphate <=> 6-Phospho-D-gluconate. D-Glucono-1,5-lactone 6-phosphate + H2O <=> 6-Phospho-D-gluconate (R02035, EC 3.1.1.31). Catalysed by 6-phosphogluconolactonase: GAU_0962.
3. 6-Phospho-D-gluconate <=> D-Ribulose 5-phosphate. Reaction R01528 or R10221. No gene is listed for this step.
4. D-Ribulose 5-phosphate <=> D-Xylulose 5-phosphate. Reaction R01529 (rpe), as in step 4 of module M00007.
5. From the product of step 3: D-Ribulose 5-phosphate <=> D-Ribose 5-phosphate. Reaction R01056 (rpiB), as in step 5 of module M00007.
6. D-Ribose 5-phosphate + D-Xylulose 5-phosphate <=> Sedoheptulose 7-phosphate + D-Glyceraldehyde 3-phosphate. Reaction R01641 (tkt), as in step 3 of module M00007.
7. Sedoheptulose 7-phosphate + D-Glyceraldehyde 3-phosphate <=> D-Erythrose 4-phosphate + D-Fructose 6-phosphate. Reaction R08575 (tal), as in step 2 of module M00007.
8. D-Erythrose 4-phosphate + D-Xylulose 5-phosphate <=> D-Fructose 6-phosphate + D-Glyceraldehyde 3-phosphate. Reaction R01067 (tkt), as in step 1 of module M00007.
9. D-Fructose 6-phosphate <=> alpha-D-Glucose 6-phosphate. alpha-D-Glucose 6-phosphate <=> D-Fructose 6-phosphate (R13199, EC 5.3.1.9). Catalysed by glucose-6-phosphate isomerase: pgi (GAU_1106).
10. alpha-D-Glucose 6-phosphate <=> beta-D-Glucose 6-phosphate (R02739, EC 5.3.1.9). Catalysed by glucose-6-phosphate isomerase: pgi.

## Phenylacetate degradation, phenylaxetate => acetyl-CoA/succinyl-CoA (module M00878, partly present)
1. Phenylacetic acid <=> Phenylacetyl-CoA. Reaction R02539. No gene is listed for this step.
2. Phenylacetyl-CoA <=> 2-(1,2-Epoxy-1,2-dihydrophenyl)acetyl-CoA. Phenylacetyl-CoA + Oxygen + NADPH + H+ <=> 2-(1,2-Epoxy-1,2-dihydrophenyl)acetyl-CoA + H2O + NADP+ (R09838, EC 1.14.13.149). Catalysed by ring-1,2-phenylacetyl-CoA epoxidase subunit PaaA: paaA (GAU_0263); ring-1,2-phenylacetyl-CoA epoxidase subunit PaaB: paaB (GAU_0264); ring-1,2-phenylacetyl-CoA epoxidase subunit PaaC: paaC (GAU_0265); ring-1,2-phenylacetyl-CoA epoxidase subunit PaaD: paaD (GAU_0266); ring-1,2-phenylacetyl-CoA epoxidase subunit PaaE: paaE (GAU_0267).
3. 2-(1,2-Epoxy-1,2-dihydrophenyl)acetyl-CoA <=> 2-Oxepin-2(3H)-ylideneacetyl-CoA (R09837, EC 5.3.3.18). Catalysed by 2-(1,2-epoxy-1,2-dihydrophenyl)acetyl-CoA isomerase: paaG (GAU_1057).
4. 2-Oxepin-2(3H)-ylideneacetyl-CoA <=> 3-Oxo-5,6-dehydrosuberyl-CoA semialdehyde. 2-Oxepin-2(3H)-ylideneacetyl-CoA + H2O <=> 3-Oxo-5,6-dehydrosuberyl-CoA semialdehyde (R09836, EC 3.3.2.12). Catalysed by oxepin-CoA hydrolase / 3-oxo-5,6-dehydrosuberyl-CoA semialdehyde dehydrogenase: paaZ (GAU_1062).
5. 3-Oxo-5,6-dehydrosuberyl-CoA semialdehyde <=> 3-Oxo-5,6-dehydrosuberyl-CoA. 3-Oxo-5,6-dehydrosuberyl-CoA semialdehyde + NADP+ + H2O <=> 3-Oxo-5,6-dehydrosuberyl-CoA + NADPH + H+ (R09820, EC 1.2.1.91). Catalysed by oxepin-CoA hydrolase / 3-oxo-5,6-dehydrosuberyl-CoA semialdehyde dehydrogenase: paaZ.
6. 3-Oxo-5,6-dehydrosuberyl-CoA <=> 5-Carboxy-2-pentenoyl-CoA. 3-Oxo-5,6-dehydrosuberyl-CoA + CoA <=> 5-Carboxy-2-pentenoyl-CoA + Acetyl-CoA (R09839, EC 2.3.1.223). Catalysed by 2-(1,2-epoxy-1,2-dihydrophenyl)acetyl-CoA isomerase: paaG.
7. 5-Carboxy-2-pentenoyl-CoA <=> (3S)-3-Hydroxyadipyl-CoA. 5-Carboxy-2-pentenoyl-CoA + H2O <=> (3S)-3-Hydroxyadipyl-CoA (R06942, EC 4.2.1.17). Catalysed by 3-hydroxyacyl-CoA dehydrogenase / enoyl-CoA hydratase / 3-hydroxybutyryl-CoA epimerase: fadJ (GAU_2856).
8. (3S)-3-Hydroxyadipyl-CoA <=> 3-Oxoadipyl-CoA. (3S)-3-Hydroxyadipyl-CoA + NAD+ <=> 3-Oxoadipyl-CoA + NADH + H+ (R06941, EC 1.1.1.157, 1.1.1.35). Catalysed by 3-hydroxybutyryl-CoA dehydrogenase: paaH (GAU_1058), GAU_1291; 3-hydroxyacyl-CoA dehydrogenase / enoyl-CoA hydratase / 3-hydroxybutyryl-CoA epimerase: fadJ.
9. 3-Oxoadipyl-CoA <=> Succinyl-CoA. Succinyl-CoA + Acetyl-CoA <=> CoA + 3-Oxoadipyl-CoA (R00829, EC 2.3.1.16, 2.3.1.174). Catalysed by acetyl-CoA acyltransferase: GAU_2756, fadI (GAU_2857); 3-oxoadipyl-CoA thiolase: paaJ (GAU_1060).

## Formaldehyde assimilation, serine pathway (module M00346, partly present)
1. Glycine <=> L-Serine. 5,10-Methylenetetrahydrofolate + Glycine + H2O <=> Tetrahydrofolate + L-Serine (R00945, EC 2.1.2.1). Catalysed by glycine hydroxymethyltransferase: glyA (GAU_1295).
2. L-Serine <=> Hydroxypyruvate. L-Serine + Glyoxylate <=> Hydroxypyruvate + Glycine (R00588, EC 2.6.1.45). Catalysed by alanine-glyoxylate transaminase / serine-glyoxylate transaminase / serine-pyruvate transaminase: sgaA (GAU_3795).
3. Hydroxypyruvate <=> D-Glycerate. Reaction R01388. No gene is listed for this step.
4. D-Glycerate <=> 2-Phospho-D-glycerate. D-Glycerate + ATP <=> 2-Phospho-D-glycerate + ADP (R08572, EC 2.7.1.165). Catalysed by glycerate 2-kinase: GAU_2625.
5. 2-Phospho-D-glycerate <=> Phosphoenolpyruvate. 2-Phospho-D-glycerate <=> Phosphoenolpyruvate + H2O (R00658, EC 4.2.1.11). Catalysed by enolase 1/2/3: eno (GAU_1301).
6. Phosphoenolpyruvate <=> Oxaloacetate. Reaction R00345 (ppc), as in step 1 of module M00168.
7. Oxaloacetate <=> (S)-Malate. Reaction R00342 (mdh), as in step 2 of module M00168.
8. (S)-Malate <=> L-Malyl-CoA. Reaction R01256. No gene is listed for this step.
9. L-Malyl-CoA <=> Glyoxylate. Reaction R00473. No gene is listed for this step.
10. Glyoxylate <=> Glycine. Reaction R00588 (sgaA), as in step 2 of module M00346.

## Denitrification, nitrate => nitrogen (module M00529, partly present)
1. Nitrate <=> Nitrite. Reaction R00798. No gene is listed for this step.
2. Nitrite <=> Nitric oxide. Nitric oxide + H2O + Ferricytochrome c <=> Nitrite + Ferrocytochrome c + H+ (R00783, EC 1.7.2.1). Catalysed by nitrite reductase (NO-forming): nirK (GAU_2766). Alternatively: Nitric oxide + H2O + Oxidized azurin <=> Nitrite + Reduced azurin + H+ (R00785, EC 1.7.2.1). Catalysed by nitrite reductase (NO-forming): nirK.
3. Nitric oxide <=> Nitrous oxide. Reaction R00294. No gene is listed for this step.
4. Nitrous oxide <=> Nitrogen. Nitrogen + 2 Ferricytochrome c + H2O <=> Nitrous oxide + 2 Ferrocytochrome c + 2 H+ (R02804, EC 1.7.2.4). Catalysed by nitrous-oxide reductase: nosZ (GAU_1385).

## Further reactions
  Acetyl-CoA <=> Malonyl-CoA. ATP + Acetyl-CoA + HCO3- <=> ADP + Orthophosphate + Malonyl-CoA (R00742, EC 6.4.1.2). Catalysed by acetyl-CoA carboxylase, biotin carboxylase subunit: GAU_1782, accC (GAU_1923); acetyl-CoA carboxylase carboxyl transferase subunit alpha: accA (GAU_0736); acetyl-CoA carboxylase carboxyl transferase subunit beta: accD (GAU_1756); acetyl-CoA carboxylase biotin carboxyl carrier protein: accB (GAU_1925).
  3-Hydroxypropionyl-CoA <=> Propenoyl-CoA. 3-Hydroxypropionyl-CoA <=> Propenoyl-CoA + H2O (R03045, EC 4.2.1.17). Catalysed by 3-hydroxyacyl-CoA dehydrogenase / enoyl-CoA hydratase / 3-hydroxybutyryl-CoA epimerase: fadJ.
  Propanoyl-CoA <=> (S)-Methylmalonyl-CoA. ATP + Propanoyl-CoA + HCO3- <=> ADP + Orthophosphate + (S)-Methylmalonyl-CoA (R01859, EC 6.4.1.3). Catalysed by propionyl-CoA carboxylase beta subunit: GAU_1783.
  (S)-Methylmalonyl-CoA <=> (R)-Methylmalonyl-CoA. (R)-Methylmalonyl-CoA <=> (S)-Methylmalonyl-CoA (R02765, EC 5.1.99.1). Catalysed by methylmalonyl-CoA/ethylmalonyl-CoA epimerase: GAU_1249.
  (R)-Methylmalonyl-CoA <=> Succinyl-CoA (R00833, EC 5.4.99.2). Catalysed by methylmalonyl-CoA mutase, N-terminal domain: GAU_1457; methylmalonyl-CoA mutase, C-terminal domain: GAU_1708.
  Crotonoyl-CoA <=> (S)-3-Hydroxybutanoyl-CoA. (S)-3-Hydroxybutanoyl-CoA <=> Crotonoyl-CoA + H2O (R03026, EC 4.2.1.17). Catalysed by 3-hydroxyacyl-CoA dehydrogenase / enoyl-CoA hydratase / 3-hydroxybutyryl-CoA epimerase: fadJ.
  (S)-3-Hydroxybutanoyl-CoA <=> Acetoacetyl-CoA. (S)-3-Hydroxybutanoyl-CoA + NAD+ <=> Acetoacetyl-CoA + NADH + H+ (R01975, EC 1.1.1.35). Catalysed by 3-hydroxyacyl-CoA dehydrogenase / enoyl-CoA hydratase / 3-hydroxybutyryl-CoA epimerase: fadJ; 3-hydroxyacyl-CoA dehydrogenase: GAU_2755.
  Acetoacetyl-CoA <=> Acetyl-CoA. 2 Acetyl-CoA <=> CoA + Acetoacetyl-CoA (R00238, EC 2.3.1.16, 2.3.1.9). Catalysed by acetyl-CoA C-acetyltransferase: GAU_1289, GAU_3244; acetyl-CoA acyltransferase: GAU_2756, fadI.
  Catechol <=> 2-Hydroxymuconate semialdehyde. Catechol + Oxygen <=> 2-Hydroxymuconate semialdehyde (R00816, EC 1.13.11.2). Catalysed by catechol 2,3-dioxygenase: GAU_2905.
  4-Methylcatechol <=> 2-Hydroxy-5-methyl-cis,cis-muconic semialdehyde. 4-Methylcatechol + Oxygen <=> 2-Hydroxy-5-methyl-cis,cis-muconic semialdehyde (R05295, EC 1.13.11.2). Catalysed by catechol 2,3-dioxygenase: GAU_2905.
  (2S)-Ethylmalonyl-CoA <=> (2R)-Ethylmalonyl-CoA (R09979, EC 5.1.99.1). Catalysed by methylmalonyl-CoA/ethylmalonyl-CoA epimerase: GAU_1249.
  Oxaloacetate + Acetyl-CoA <=> Citrate. Citrate + CoA <=> Acetyl-CoA + H2O + Oxaloacetate (R00351, EC 2.3.3.1). Catalysed by citrate synthase: gltA (GAU_0571).
  Isocitrate <=> Oxalosuccinate. Isocitrate + NADP+ <=> Oxalosuccinate + NADPH + H+ (R01899, EC 1.1.1.42). Catalysed by isocitrate dehydrogenase: idh.
  Oxalosuccinate <=> 2-Oxoglutarate. Oxalosuccinate <=> 2-Oxoglutarate + CO2 (R00268, EC 1.1.1.42). Catalysed by isocitrate dehydrogenase: idh.
  2-Oxoglutarate <=> L-Glutamate. L-Glutamate + NADP+ + H2O <=> 2-Oxoglutarate + Ammonia + NADPH + H+ (R00248, EC 1.4.1.3). Catalysed by glutamate dehydrogenase (NAD(P)+): gdhA (GAU_1594).
  5-Oxopentanoate <=> Glutarate. 5-Oxopentanoate + NAD+ + H2O <=> Glutarate + NADH + H+ (R02401, EC 1.2.1.20). Catalysed by succinate-semialdehyde dehydrogenase / glutarate-semialdehyde dehydrogenase: gabD (GAU_2899).
  Glutaryl-CoA <=> Crotonoyl-CoA. Glutaryl-CoA + Electron-transferring flavoprotein <=> Crotonoyl-CoA + Reduced electron-transferring flavoprotein + CO2 (R02488, EC 1.3.8.6). Catalysed by glutaryl-CoA dehydrogenase: gcdH (GAU_2471).
  trans-Cinnamate <=> cis-3-(3-Carboxyethenyl)-3,5-cyclohexadiene-1,2-diol. trans-Cinnamate + Oxygen + NADH + H+ <=> cis-3-(3-Carboxyethenyl)-3,5-cyclohexadiene-1,2-diol + NAD+ (R06783, EC 1.14.12.19). Catalysed by 3-phenylpropionate/trans-cinnamate dioxygenase ferredoxin component: GAU_3031.
  Acetate <=> Acetyl-CoA. ATP + Acetate + CoA <=> AMP + Diphosphate + Acetyl-CoA (R00235, EC 6.2.1.1). Catalysed by acetyl-CoA synthetase: acs (GAU_2600).
  Formate + Tetrahydrofolate <=> 10-Formyltetrahydrofolate. Tetrahydrofolate + Formate + ATP <=> ADP + Orthophosphate + 10-Formyltetrahydrofolate (R00943, EC 6.3.4.3). Catalysed by formate--tetrahydrofolate ligase: fhs (GAU_3742).
  10-Formyltetrahydrofolate <=> 5,10-Methenyltetrahydrofolate. 5,10-Methenyltetrahydrofolate + H2O <=> 10-Formyltetrahydrofolate + H+ (R01655, EC 3.5.4.9). Catalysed by methylenetetrahydrofolate dehydrogenase (NADP+) / methenyltetrahydrofolate cyclohydrolase: folD (GAU_1870).
  5,10-Methenyltetrahydrofolate <=> 5,10-Methylenetetrahydrofolate. 5,10-Methylenetetrahydrofolate + NADP+ <=> 5,10-Methenyltetrahydrofolate + NADPH (R01220, EC 1.5.1.5). Catalysed by methylenetetrahydrofolate dehydrogenase (NADP+) / methenyltetrahydrofolate cyclohydrolase: folD.
  5,10-Methylenetetrahydrofolate <=> 5-Methyltetrahydrofolate. 5-Methyltetrahydrofolate + NAD+ <=> 5,10-Methylenetetrahydrofolate + NADH + H+ (R07168, EC 1.5.1.54). Catalysed by methionine synthase / methylenetetrahydrofolate reductase (NADH): GAU_0558.
  (2R)-O-Phospho-3-sulfolactate <=> (2R)-3-Sulfolactate. (2R)-O-Phospho-3-sulfolactate + H2O <=> (2R)-3-Sulfolactate + Orthophosphate (R05789, EC 3.1.3.71). Catalysed by 2-phosphosulfolactate phosphatase: comB (GAU_1922).
  (2R)-3-Sulfolactate <=> 3-Sulfopyruvate. (2R)-3-Sulfolactate + NAD+ <=> 3-Sulfopyruvate + NADH + H+ (R07136, EC 1.1.1.37). Catalysed by malate dehydrogenase: mdh.
  L-Aspartate <=> 4-Phospho-L-aspartate. ATP + L-Aspartate <=> ADP + 4-Phospho-L-aspartate (R00480, EC 2.7.2.4). Catalysed by aspartate kinase: GAU_1794; bifunctional aspartokinase / homoserine dehydrogenase 1: GAU_1367.
  4-Phospho-L-aspartate <=> L-Aspartate 4-semialdehyde. L-Aspartate 4-semialdehyde + Orthophosphate + NADP+ <=> 4-Phospho-L-aspartate + NADPH + H+ (R02291, EC 1.2.1.11). Catalysed by aspartate-semialdehyde dehydrogenase: asd (GAU_1795).
  3-Oxopropanoate <=> Acetyl-CoA. 3-Oxopropanoate + CoA + NAD+ <=> Acetyl-CoA + CO2 + NADH + H+ (R00705, EC 1.2.1.18, 1.2.1.27). Catalysed by malonate-semialdehyde dehydrogenase (acetylating) / methylmalonate-semialdehyde dehydrogenase: mmsA (GAU_3553).
  3-Oxopropanoate <=> Acetyl-CoA. 3-Oxopropanoate + CoA + NADP+ <=> Acetyl-CoA + CO2 + NADPH + H+ (R00706, EC 1.2.1.18). Catalysed by malonate-semialdehyde dehydrogenase (acetylating) / methylmalonate-semialdehyde dehydrogenase: mmsA.
  D-Fructose 6-phosphate <=> D-Fructose 1,6-bisphosphate. ATP + D-Fructose 6-phosphate <=> ADP + D-Fructose 1,6-bisphosphate (R00756, EC 2.7.1.11). Catalysed by ATP-dependent phosphofructokinase / diphosphate-dependent phosphofructokinase: GAU_2768.
  Oxaloacetate <=> Phosphoenolpyruvate. ATP + Oxaloacetate <=> ADP + Phosphoenolpyruvate + CO2 (R00341, EC 4.1.1.49). Catalysed by phosphoenolpyruvate carboxykinase (ATP): pckA (GAU_2166).
  (S)-Malate <=> Pyruvate + CO2. (S)-Malate + NADP+ <=> Pyruvate + CO2 + NADPH + H+ (R00216, EC 1.1.1.40). Catalysed by malate dehydrogenase (oxaloacetate-decarboxylating)(NADP+): GAU_2389.
  3-(Methylthio)propanoyl-CoA <=> 3-(Methylthio)acryloyl-CoA. 3-(Methylthio)propanoyl-CoA + Acceptor <=> 3-(Methylthio)acryloyl-CoA + Reduced acceptor (R11130, EC 1.3.99.41). Catalysed by 3-(methylsulfanyl)propanoyl-CoA dehydrogenase: GAU_2545.
  Thiosulfate <=> Tetrathionate. 2 Thiosulfate + 2 Ferricytochrome c <=> Tetrathionate + 2 Ferrocytochrome c (R00029, EC 1.8.2.2). Catalysed by thiosulfate dehydrogenase: GAU_1666.
  (Z)-But-2-ene-1,2,3-tricarboxylate <=> (2S,3R)-3-Hydroxybutane-1,2,3-tricarboxylate. (2S,3R)-3-Hydroxybutane-1,2,3-tricarboxylate <=> (Z)-But-2-ene-1,2,3-tricarboxylate + H2O (R04425, EC 4.2.1.99). Catalysed by aconitate hydratase A / 2-methylisocitrate dehydratase: citB.
  Acetaldehyde <=> Acetate. Acetaldehyde + NAD+ + H2O <=> Acetate + NADH + H+ (R00710, EC 1.2.1.3). Catalysed by aldehyde dehydrogenase (NAD+): GAU_2061, GAU_3382.
  Acetaldehyde <=> Acetate. Acetaldehyde + NADP+ + H2O <=> Acetate + NADPH + H+ (R00711, EC 1.2.1.-). Catalysed by aldehyde dehydrogenase: GAU_3007.
  Glycolate <=> Glyoxylate. Glycolate + Oxygen <=> Glyoxylate + Hydrogen peroxide (R00475, EC 1.1.3.15). Catalysed by glycolate dehydrogenase FAD-linked subunit: GAU_0194, glcD (GAU_0600); glycolate dehydrogenase FAD-binding subunit: glcE (GAU_0599); glycolate dehydrogenase iron-sulfur subunit: glcF (GAU_0598).
  Glycolate <=> Glyoxylate. Glycolate + Acceptor <=> Glyoxylate + Reduced acceptor (R00476, EC 1.1.99.14). Catalysed by glycolate dehydrogenase FAD-linked subunit: GAU_0194, glcD; glycolate dehydrogenase FAD-binding subunit: glcE; glycolate dehydrogenase iron-sulfur subunit: glcF.
  Fumarate + Acetoacetate <=> 4-Fumarylacetoacetate. Acetoacetate + Fumarate <=> 4-Fumarylacetoacetate + H2O (R01364, EC 3.7.1.2). Catalysed by fumarylacetoacetase: GAU_0438.
  Pyruvate <=> Phosphoenolpyruvate. ATP + Pyruvate <=> ADP + Phosphoenolpyruvate (R00200, EC 2.7.1.40). Catalysed by pyruvate kinase: pykA (GAU_1104).
  Pyruvate <=> Acetyl-CoA. Pyruvate + CoA + NAD+ <=> Acetyl-CoA + CO2 + NADH + H+ (R00209, EC 1.2.1.104). Catalysed by pyruvate dehydrogenase E1 component subunit alpha: pdhA (GAU_0750); pyruvate dehydrogenase E1 component subunit beta: pdhB (GAU_0749); dihydrolipoyl dehydrogenase: lpd (GAU_0476), GAU_0745; pyruvate dehydrogenase E2 component (dihydrolipoyllysine-residue acetyltransferase): pdhC (GAU_0748), GAU_1993.
  Succinate semialdehyde <=> Succinate. Succinate semialdehyde + NAD+ + H2O <=> Succinate + NADH + H+ (R00713, EC 1.2.1.16). Catalysed by succinate-semialdehyde dehydrogenase / glutarate-semialdehyde dehydrogenase: gabD.
  Succinate semialdehyde <=> Succinate. Succinate semialdehyde + NADP+ + H2O <=> Succinate + NADPH + H+ (R00714, EC 1.2.1.16, 1.2.1.79). Catalysed by succinate-semialdehyde dehydrogenase / glutarate-semialdehyde dehydrogenase: gabD.
  (S)-3-Hydroxybutanoyl-CoA <=> Acetoacetyl-CoA. (S)-3-Hydroxybutanoyl-CoA + NADP+ <=> Acetoacetyl-CoA + NADPH + H+ (R01976, EC 1.1.1.157). Catalysed by 3-hydroxybutyryl-CoA dehydrogenase: paaH, GAU_1291.
  L-Glutamate <=> L-Glutamine. 2 L-Glutamate + 2 Oxidized ferredoxin <=> L-Glutamine + 2-Oxoglutarate + 2 Reduced ferredoxin + 2 H+ (R00021, EC 1.4.7.1). Catalysed by glutamate synthase (ferredoxin): gltB (GAU_3081).
  L-Glutamate <=> 2-Oxoglutarate. L-Glutamate + NAD+ + H2O <=> 2-Oxoglutarate + Ammonia + NADH + H+ (R00243, EC 1.4.1.3). Catalysed by glutamate dehydrogenase (NAD(P)+): gdhA.
  2-Oxoglutarate <=> Succinyl-CoA. 2-Oxoglutarate + CoA + NAD+ <=> Succinyl-CoA + CO2 + NADH + H+ (R08549, EC 1.2.1.105). Catalysed by 2-oxoglutarate dehydrogenase E1 component: sucA (GAU_0390); dihydrolipoyl dehydrogenase: lpd, GAU_0745; 2-oxoglutarate dehydrogenase E2 component (dihydrolipoamide succinyltransferase): sucB (GAU_0480).
